OVCAR_5_Zielinski_2017_core (PhysiCelldFBA/dfba_sbml_models): Reactions with no subsystem
Organism: Homo sapiens
21 reactions and 15 genes.

- 2 Acetyl-CoA <=> Acetoacetyl-CoA + CoA in the cytosol. acetyl-CoA C-acetyltransferase, encoded by ACAT2.
- Acetoacetyl-CoA + Acetyl-CoA + H2O => CoA + H+ + Hydroxymethylglutaryl-CoA in the cytosol. Hydroxymethylglutaryl CoA synthase (ir), encoded by HMGCS1 or HMGCS1.
- 2 Acetyl-CoA <=> Acetoacetyl-CoA + CoA in the mitochondrion. acetyl-CoA C-acetyltransferase, mitochondrial, encoded by (HADHA and HADHB) or ACAT1.
- N6-(1,2-Dicarboxyethyl)-AMP => AMP + Fumarate in the cytosol. adenylosuccinate lyase, encoded by ADSL or ADSL.
- (S)-2-[5-Amino-1-(5-phospho-D-ribosyl)imidazole-4-carboxamido]succinate => 5-Amino-1-(5-Phospho-D-ribosyl)imidazole-4-carboxamide + Fumarate in the cytosol. adenylosuccinate lyase, encoded by ADSL or ADSL.
- L-Aspartate + Carbamoyl phosphate <=> N-Carbamoyl-L-aspartate + H+ + Phosphate in the cytosol. aspartate carbamoyltransferase (reversible), encoded by CAD.
- 4,4-dimethylcholesta-8,14,24-trienol + H+ + NADPH <=> 4,4-dimethylzymosterol + NADP+ in the endoplasmic reticulum. C-14 sterol reductase, encoded by TM7SF2.
- Acetyl-CoA + L-Carnitine <=> O-Acetylcarnitine + CoA in the cytosol. carnitine O-acetyltransferase, no gene assigned.
- CMP + CTP <=> 2 CDP in the cytosol. cytidylate kinase (CMP,CTP), encoded by CMPK1.
- L-Glutamate + H2O + NAD+ => 2-Oxoglutarate + H+ + NADH + Ammonium in the mitochondrion. glutamate dehydrogenase (NAD) (mitochondrial), encoded by GLUD2 or GLUD1.
- Isocitrate + NADP+ <=> 2-Oxoglutarate + CO2 + NADPH in the mitochondrion. Isocitrate dehydrogenase (NADP+), encoded by IDH2.
- H+ + Bicarbonate <=> carbonic acid in the cytosol. carboxylic acid dissociation, no gene assigned.
- H2O + Stearoyl-CoA (n-C18:0CoA) <=> CoA + H+ + octadecanoate (n-C18:0) in the cytosol. RE0344C, encoded by ACOT6 or ACOT1 or BAAT.
- 0.587929 L-Alanine [cytosol] + 0.38028 L-Arginine [cytosol] + 0.323313 L-Asparagine [cytosol] + 0.261396 L-Aspartate [cytosol] + 35 ATP [cytosol] + 0.000623017 cardiolipin (homo sapiens) [cytosol] + 0.0333691 CTP [cytosol] + 0.00103012 diacylglycerol (homo sapiens) [cytosol] + 0.0164563 dATP [cytosol] + 0.0110439 dCTP [cytosol] + 0.0110196 dGTP [cytosol] + 0.0164436 dTTP [cytosol] + 0.319051 L-Glutamine [cytosol] + 0.387401 L-Glutamate [cytosol] + 0.504294 Glycine [cytosol] + 0.034411 glycogen, structure 2 (glycogenin-1,6-{7[1,4-Glc], 4[1,4-Glc]}) [cytosol] + 0.0558562 GTP [cytosol] + 35 H2O [cytosol] + 0.00827681 Hexadecanoate (n-C16:0) [cytosol] + 0.00330885 Hexadecenoate (n-C16:1) [cytosol] + 0.319813 L-Isoleucine [cytosol] + 0.548692 L-Leucine [cytosol] + 0.00246544 lysophosphatidylcholine (homo sapiens) [cytosol] + 0.552717 L-Lysine [cytosol] + 0.00145301 monoacylglycerol 2 (homo sapiens) [cytosol] + 0.00495104 octadecanoate (n-C18:0) [cytosol] + 0.0280299 octadecenoate (n-C18:1) [cytosol] + 0.0106235 phosphatidic acid (homo sapiens) [cytosol] + 0.00500597 phosphatidylinositol (homo sapiens) [cytosol] + 0.0228331 Phosphatidylcholine (homo sapiens) [cytosol] + 0.0181752 phosphatidylethanolamine (homo sapiens) [cytosol] + 0.170743 L-Phenylalanine [cytosol] + 0.00679497 phosphatidylserine (homo sapiens) [cytosol] + 0.385852 L-Serine [cytosol] + 0.0101951 sphingomyelin (homo sapiens) [cytosol] + 0.378004 L-Threonine [cytosol] + 0.0398475 L-Tryptophan [cytosol] + 0.150141 L-Tyrosine [cytosol] + 0.0631977 UTP [cytosol] + 0.385554 L-Valine [cytosol] + 0.23785 L-Proline [mitochondrion] + 0.0291273 Cholesterol [endoplasmic reticulum] + 0.0248674 cholesterol ester [endoplasmic reticulum] => 35 ADP [cytosol] + 35 H+ [cytosol] + 35 Phosphate [cytosol]. biomass_reaction, no gene assigned.
- H2O + Octadecenoyl-CoA (n-C18:1CoA) => CoA + H+ + octadecenoate (n-C18:1) in the cytosol. RE3245C, no gene assigned.
- FAD + H+ + NADH => FADH2 + NAD+ in the cytosol. RE3347C, no gene assigned.
- NAD+ + L-Threonine => H+ + NADH + L-2-Amino-3-oxobutanoate in the cytosol. THR3D, no gene assigned.
- 10-Formyltetrahydrofolate + H2O + NADP+ => CO2 + H+ + NADPH + 5,6,7,8-Tetrahydrofolate in the mitochondrion. FTHFDHm, no gene assigned.
- NADPH => H+ + NADP+ in the cytosol. DM_nadph[c], no gene assigned.
- NADPH => H+ + NADP+ in the mitochondrion. DM_nadph[m], no gene assigned.
- NADH + NADP+ => NAD+ + NADPH in the mitochondrion. DM_nadh_trans[m], no gene assigned.